sucrose biosynthesis I (from photosynthesis) in an organism or community that the file does not name
Subsystem of UTI89 (AuReMe/MeneVal), a genome-scale metabolic model of an organism or community that the file does not name. It holds 5 reactions and 12 genes.

1. hypothetical protein
   β-D-fructose 1,6-bisphosphate <=> glycerone phosphate + D-glyceraldehyde 3-phosphate  (cytosol)
   Genes: (UTI89_C3308) or (UTI89_C2371) or (UTI89_C1969) or (UTI89_C4005) or (UTI89_C4203)

2. glyceraldehyde-3-phosphate dehydrogenase A
   D-glyceraldehyde 3-phosphate + phosphate + NAD+ <=> H+ + 3-phospho-D-glyceroyl phosphate + NADH  (cytosol)
   Genes: (UTI89_C1638) or (UTI89_C1975)

3. phosphoglycerate kinase
   3-phospho-D-glycerate + ATP <=> 3-phospho-D-glyceroyl phosphate + ADP  (cytosol)
   Genes: UTI89_C3309

4. fructose-1,6-bisphosphatase
   β-D-fructose 1,6-bisphosphate + H2O => phosphate + β-D-fructofuranose 6-phosphate  (cytosol)
   Genes: (UTI89_C4836) or (UTI89_C4509) or (UTI89_C0764)

5. glucose-6-phosphate isomerase
   D-glucopyranose 6-phosphate <=> β-D-fructofuranose 6-phosphate  (cytosol)
   Genes: UTI89_C4593